# Fructose and mannose metabolism - Chlamydia trachomatis RC-J/943
KEGG pathway ctcj00051
Organism: Chlamydia trachomatis RC-J/943 (Prokaryotes > Bacteria > Chlamydiota > Chlamydia)
Derived from the reference map by orthology, which does not show that the pathway is active here.
Class: Metabolism > Carbohydrate metabolism

Reactions:
  D-Mannose 6-phosphate <=> D-Mannose 1-phosphate (R01818, EC 5.4.2.8). Catalysed by phosphomannomutase: CTRC943_01510.
  D-Fructose 6-phosphate => D-Fructose 1,6-bisphosphate. ATP + D-Fructose 6-phosphate <=> ADP + D-Fructose 1,6-bisphosphate (R00756, EC 2.7.1.11). Catalysed by 6-phosphofructokinase 1: CTRC943_01050.
  D-Fructose 6-phosphate <=> D-Fructose 1,6-bisphosphate. Diphosphate + D-Fructose 6-phosphate <=> Orthophosphate + D-Fructose 1,6-bisphosphate (R00764, EC 2.7.1.90). Catalysed by diphosphate-dependent phosphofructokinase: CTRC943_01060.
  D-Fructose 1,6-bisphosphate <=> D-Glyceraldehyde 3-phosphate. D-Fructose 1,6-bisphosphate <=> Glycerone phosphate + D-Glyceraldehyde 3-phosphate (R01068, EC 4.1.2.13). Catalysed by fructose-bisphosphate aldolase, class I: CTRC943_01100.
  D-Glyceraldehyde 3-phosphate <=> Glycerone phosphate (R01015, EC 5.3.1.1). Catalysed by triosephosphate isomerase (TIM): tpiA (CTRC943_01690).
  D-Fructose 1-phosphate <=> Glycerone phosphate + D-Glyceraldehyde (R02568, EC 4.1.2.13). Catalysed by fructose-bisphosphate aldolase, class I: CTRC943_01100.
